Pathway: Glycolysis / Gluconeogenesis - Clostridium botulinum A ATCC 3502
KEGG pathway cbo00010
Organism: Clostridium botulinum A ATCC 3502 (Prokaryotes > Bacteria > Clostridia > Clostridium)
Projected from a reference pathway through KEGG orthologs, so not all of it need apply to this organism.
Only part of this genome's gene assignments is listed here.
Class: Metabolism > Carbohydrate metabolism

## Glycolysis (Embden-Meyerhof pathway), glucose => pyruvate (module M00001, complete in this genome)
1) alpha-D-Glucose => alpha-D-Glucose 6-phosphate. ATP + alpha-D-Glucose <=> ADP + alpha-D-Glucose 6-phosphate (R01786, EC 2.7.1.2). Catalysed by glucokinase: glcK (CBO1602).
2) alpha-D-Glucose 6-phosphate <=> D-Fructose 6-phosphate (R13199, EC 5.3.1.9). Catalysed by glucose-6-phosphate isomerase: pgi (CBO3278).
3) D-Fructose 6-phosphate => D-Fructose 1,6-bisphosphate. ATP + D-Fructose 6-phosphate <=> ADP + D-Fructose 1,6-bisphosphate (R00756, EC 2.7.1.11). Catalysed by 6-phosphofructokinase 1: pfkA (CBO3373).
4) D-Fructose 1,6-bisphosphate <=> Glycerone phosphate + D-Glyceraldehyde 3-phosphate (R01068, EC 4.1.2.13). Catalysed by fructose-bisphosphate aldolase, class II: CBO0193.
5) Glycerone phosphate <=> D-Glyceraldehyde 3-phosphate. D-Glyceraldehyde 3-phosphate <=> Glycerone phosphate (R01015, EC 5.3.1.1). Catalysed by triosephosphate isomerase (TIM): tpiA (CBO0228).
6) D-Glyceraldehyde 3-phosphate <=> 3-Phospho-D-glyceroyl phosphate. D-Glyceraldehyde 3-phosphate + Orthophosphate + NAD+ <=> 3-Phospho-D-glyceroyl phosphate + NADH + H+ (R01061, EC 1.2.1.12, 1.2.1.59). Catalysed by glyceraldehyde 3-phosphate dehydrogenase (phosphorylating): gap1 (CBO0226); glyceraldehyde-3-phosphate dehydrogenase (NAD(P)+) (phosphorylating): gapA2 (CBO1095). Alternatively: D-Glyceraldehyde 3-phosphate + Orthophosphate + NADP+ <=> 3-Phospho-D-glyceroyl phosphate + NADPH + H+ (R01063, EC 1.2.1.59). Catalysed by glyceraldehyde-3-phosphate dehydrogenase (NAD(P)+) (phosphorylating): gapA2.
7) 3-Phospho-D-glyceroyl phosphate <=> 3-Phospho-D-glycerate. ATP + 3-Phospho-D-glycerate <=> ADP + 3-Phospho-D-glyceroyl phosphate (R01512, EC 2.7.2.3). Catalysed by phosphoglycerate kinase: pgK (CBO0227).
8) 3-Phospho-D-glycerate <=> 2-Phospho-D-glycerate. 2-Phospho-D-glycerate <=> 3-Phospho-D-glycerate (R01518, EC 5.4.2.12). Catalysed by 2,3-bisphosphoglycerate-independent phosphoglycerate mutase: gpmI (CBO0229).
9) 2-Phospho-D-glycerate <=> Phosphoenolpyruvate. 2-Phospho-D-glycerate <=> Phosphoenolpyruvate + H2O (R00658, EC 4.2.1.11). Catalysed by enolase 1/2/3: eno (CBO0230).
10) Phosphoenolpyruvate => Pyruvate. ATP + Pyruvate <=> ADP + Phosphoenolpyruvate (R00200, EC 2.7.1.40). Catalysed by pyruvate kinase: pykF (CBO3372).

## Pyruvate oxidation, pyruvate => acetyl-CoA (module M00307, complete in this genome)
1) Pyruvate + Thiamin diphosphate => 2-(alpha-Hydroxyethyl)thiamine diphosphate. Reaction R00014.
2) 2-(alpha-Hydroxyethyl)thiamine diphosphate + Enzyme N6-(lipoyl)lysine => [Dihydrolipoyllysine-residue acetyltransferase] S-acetyldihydrolipoyllysine + Thiamin diphosphate. Reaction R03270.
3) [Dihydrolipoyllysine-residue acetyltransferase] S-acetyldihydrolipoyllysine <=> Acetyl-CoA + Enzyme N6-(dihydrolipoyl)lysine. Acetyl-CoA + Enzyme N6-(dihydrolipoyl)lysine <=> CoA + [Dihydrolipoyllysine-residue acetyltransferase] S-acetyldihydrolipoyllysine (R02569, EC 2.3.1.12). Catalysed by pyruvate dehydrogenase E2 component (dihydrolipoyllysine-residue acetyltransferase): acoC (CBO1633).
Alternative to steps 1-3: Pyruvate => Acetyl-CoA. Pyruvate + CoA + NAD+ <=> Acetyl-CoA + CO2 + NADH + H+ (R00209, EC 1.2.1.104). Catalysed by dihydrolipoyl dehydrogenase: pdhD1 (CBO0700), acoL (CBO1634); pyruvate dehydrogenase E2 component (dihydrolipoyllysine-residue acetyltransferase): acoC. Alternatively: 2 Reduced ferredoxin + Acetyl-CoA + CO2 + 2 H+ <=> 2 Oxidized ferredoxin + Pyruvate + CoA (R01196, EC 1.2.7.1, 1.2.7.11). Catalysed by 2-oxoglutarate/2-oxoacid ferredoxin oxidoreductase subunit alpha: CBO3423; 2-oxoglutarate/2-oxoacid ferredoxin oxidoreductase subunit beta: CBO3422; pyruvate-ferredoxin/flavodoxin oxidoreductase: nifJ1 (CBO1192), nifJ2 (CBO2760). Alternatively: Pyruvate + CoA + Oxidized flavodoxin <=> Acetyl-CoA + CO2 + Reduced flavodoxin (R10866, EC 1.2.8.1). Catalysed by pyruvate-ferredoxin/flavodoxin oxidoreductase: nifJ1, nifJ2.
4) Enzyme N6-(dihydrolipoyl)lysine <=> Enzyme N6-(lipoyl)lysine. Enzyme N6-(dihydrolipoyl)lysine + NAD+ <=> Enzyme N6-(lipoyl)lysine + NADH + H+ (R07618, EC 1.8.1.4). Catalysed by dihydrolipoyl dehydrogenase: pdhD1, acoL.

## Further reactions
D-Fructose 1,6-bisphosphate => D-Fructose 6-phosphate. D-Fructose 1,6-bisphosphate + H2O <=> D-Fructose 6-phosphate + Orthophosphate (R00762, EC 3.1.3.11). Catalysed by fructose-1,6-bisphosphatase II: CBO2616; fructose-1,6-bisphosphatase III: fbp (CBO0516).
beta-D-Glucose => beta-D-Glucose 6-phosphate. ATP + beta-D-Glucose <=> ADP + beta-D-Glucose 6-phosphate (R01600, EC 2.7.1.2). Catalysed by glucokinase: glcK.
alpha-D-Glucose 6-phosphate <=> beta-D-Glucose 6-phosphate (R02739, EC 5.3.1.9). Catalysed by glucose-6-phosphate isomerase: pgi.
alpha-D-Glucose 6-phosphate <=> beta-D-Fructose 6-phosphate (R02740, EC 5.3.1.9). Catalysed by glucose-6-phosphate isomerase: pgi.
D-Glyceraldehyde 3-phosphate => 3-Phospho-D-glycerate. D-Glyceraldehyde 3-phosphate + NADP+ + H2O <=> 3-Phospho-D-glycerate + NADPH + H+ (R01058, EC 1.2.1.9). Catalysed by glyceraldehyde-3-phosphate dehydrogenase (NADP+): gapN (CBO1253).
Pyruvate <=> Phosphoenolpyruvate. ATP + Pyruvate + Orthophosphate <=> AMP + Phosphoenolpyruvate + Diphosphate (R00206, EC 2.7.9.1). Catalysed by pyruvate, orthophosphate dikinase: ppdK (CBO2942).
Acetaldehyde <=> Acetate. Acetaldehyde + NAD+ + H2O <=> Acetate + NADH + H+ (R00710, EC 1.2.1.3). Catalysed by aldehyde dehydrogenase (NAD+): aldH (CBO1099).
(S)-Lactate <=> Pyruvate. (S)-Lactate + NAD+ <=> Pyruvate + NADH + H+ (R00703, EC 1.1.1.27). Catalysed by L-lactate dehydrogenase: ldh (CBO1519).
Ethanol <=> Acetaldehyde. Ethanol + NAD+ <=> Acetaldehyde + NADH + H+ (R00754, EC 1.1.1.1). Catalysed by acetaldehyde dehydrogenase / alcohol dehydrogenase: adhE (CBO0345).
D-Glucose 1-phosphate <=> alpha-D-Glucose 6-phosphate (R00959, EC 5.4.2.2). Catalysed by phosphoglucomutase: pgcA (CBO3114), CBO3619.
D-Glucose => alpha-D-Glucose 6-phosphate. Protein N(pi)-phospho-L-histidine + D-Glucose <=> Protein histidine + alpha-D-Glucose 6-phosphate (R02738, EC 2.7.1.199). Catalysed by sugar PTS system EIIA component: CBO0271, ptsG (CBO0279), CBO0290; maltose/glucose PTS system EIICB component: CBO0268, CBO0288; glucose PTS system EIICBA or EIICB component: ptsG (CBO1327), CBO2754.
Salicin => Salicin 6-phosphate. Protein N(pi)-phospho-L-histidine + Salicin <=> Protein histidine + Salicin 6-phosphate (R04394, EC 2.7.1.-). Catalysed by sugar PTS system EIIA component: CBO0271, ptsG, CBO0290.
Salicin 6-phosphate => beta-D-Glucose 6-phosphate. Salicin 6-phosphate + H2O <=> Salicyl alcohol + beta-D-Glucose 6-phosphate (R05134, EC 3.2.1.86). Catalysed by 6-phospho-beta-glucosidase: licH (CBO3360); 6-phospho-beta-glucosidase: ascB (CBO0882), CBO1202.
Arbutin => Arbutin 6-phosphate. Protein N(pi)-phospho-L-histidine + Arbutin <=> Protein histidine + Arbutin 6-phosphate (R05132, EC 2.7.1.-). Catalysed by sugar PTS system EIIA component: CBO0271, ptsG, CBO0290.
Arbutin 6-phosphate => beta-D-Glucose 6-phosphate. Arbutin 6-phosphate + H2O <=> Hydroquinone + beta-D-Glucose 6-phosphate (R05133, EC 3.2.1.86). Catalysed by 6-phospho-beta-glucosidase: licH; 6-phospho-beta-glucosidase: ascB, CBO1202.

## Modules complete in this genome
Glycolysis, core module involving three-carbon compounds (M00002)
Glycolysis (Embden-Meyerhof pathway), glucose => pyruvate (M00001)
Pyruvate oxidation, pyruvate => acetyl-CoA (M00307)
